Andres (Talon-Jost/SynCom): ascorbate glutathione cycle
Organism: an organism or community that the file does not name
3 reactions and 1 gene.

- 2 H+ + 2 Ascorbate radical => L-Ascorbate + Dehydroascorbate in the cytosol. rxn02280 (EC 1.11.1.11), no gene assigned. MetaNetX MNXR108008.
- H2O2 + L-Ascorbate => 2 H2O + Dehydroascorbate in the cytosol. L-Ascorbate:hydrogen-peroxide oxidoreductase (EC 1.11.1.11), no gene assigned. MetaNetX MNXR106622.
- Oxidized glutathione + L-Ascorbate => 2 GSH + Dehydroascorbate in the cytosol. Glutathione:dehydroascorbate oxidoreductase (EC 1.8.5.1), encoded by gnl_DSMZ_unitig_0_quiver_consensus_5846981_5846355. MetaNetX MNXR100442.